One subsystem of 43142 (SBRG/Pseudomonas_putida_GEMs), a genome-scale metabolic model of an organism or community that the file does not name: 7 reactions and 7 genes.
The model file names no subsystems; reactions are grouped by the subsystem or pathway that their identifiers have in BiGG, VMH, KEGG or MetaCyc, so a group may be only a fragment of its pathway.

- Adenosine 5'-phosphosulfate + Reduced thioredoxin → AMP + 2 H+ + Sulfite + Oxidized thioredoxin in the cytosol. adenosine 5 phosphosulfate reductase (EC 1.8.4.10), encoded by (PP_2328 and PP_0510) or (PP_2328 and PP_5215).
- Adenosine 5'-phosphosulfate + Glutaredoxin (reduced) → AMP + Glutaredoxin (oxidized) + 2 H+ + Sulfite in the cytosol. adenosine 5 phosphosulfate reductase, encoded by (PP_2328 and PP_5054) or (PP_2328 and PP_2958).
- Reduced FMN + O2 + Pentanesulfonate → FMN + H2O + H+ + Pentanal + Sulfite in the cytosol. FMNH2 dependent monooxygenase pentanesulfonate, encoded by PP_0238.
- Reduced FMN + O2 + Taurine → Aminoacetaldehyde + FMN + H2O + H+ + Sulfite in the cytosol. FMNH2 dependent monooxygenase, encoded by PP_0238.
- Aminoacetaldehyde + H2O + NAD+ → Glycine + 2 H+ + NADH in the cytosol. Aminoacetaldehyde oxidation, no gene assigned.
- Methanethiol + 3 H2O + 3 NADP+ ⇌ 4 H+ + Methanesulfonate + 3 NADPH in the cytosol. Metanesulfonate reductase NADPH2 (EC 1.8.2.2), no gene assigned.
- Acetyl-CoA + Cys-1D-myo-inositol 2-deoxy-D-glucopyranoside → CoA + Mycothiol (reduced) in the cytosol. Mycothiol synthase, encoded by 31800_01393.

Genes: PP_2328, PP_0510, PP_5215, PP_5054, PP_2958, PP_0238, 31800_01393

Subsystem: Sulfur metabolism